One subsystem of AGORA 1.03 Vibrio furnissii NCTC 11218, a genome-scale metabolic model of Vibrio furnissii NCTC 11218: 24 reactions and 30 genes.

- L-homoserine + Succinyl-CoA => CoA + O-Succinyl-L-homoserine in the cytosol. homoserine O-succinyltransferase (EC 2.3.1.46), encoded by 903510.3.peg.2002.
- L-cysteine + O-Succinyl-L-homoserine <=> L-cystathionine + H+ + Succinate in the cytosol. O-succinylhomoserine lyase reversible, encoded by 903510.3.peg.552.
- L-cystathionine + H2O => L-homocysteine + Ammonium + pyruvate in the cytosol. cystathionine b-lyase (EC 4.4.1.8), encoded by 903510.3.peg.1605.
- S-Adenosyl-L-homocysteine + H2O <=> Adenosine + L-homocysteine in the cytosol. Adenosylhomocysteinase, encoded by g.3645.peg.2992 or g.3645.peg.2565 or g.3645.peg.3504.
- S-Adenosyl-L-methionine + L-homocysteine => S-Adenosyl-L-homocysteine + H+ + L-methionine in the cytosol. homocysteine S-methyltransferase (EC 2.1.1, 2.1.1.10), encoded by 903510.3.peg.3626.
- 5 Methyltetrahydropteroyltri L glutamate + S-Adenosyl-L-homocysteine + H+ <=> S-Adenosyl-L-methionine + Tetrahydropteroyltri L glutamate in the cytosol. Methyltransferase, encoded by g.3645.peg.3130 or g.3645.peg.1079.
- S-Adenosyl-L-homocysteine + H2O <=> Adenine + S-Ribosyl-L-homocysteine in the cytosol. S-adenosylhomocysteine nucleosidase reversible (EC 3.2.2.9), encoded by g.3645.peg.2291 and g.3645.peg.2291.
- S-Ribosyl-L-homocysteine => 4,5-dihydroxy-2,3-pentanedione + L-homocysteine in the cytosol. S-ribosylhomocysteine cleavage enzyme (EC 4.4.1.21), encoded by g.3645.peg.2793.
- L-homocysteine + S-Methyl-L-methionine => H+ + 2 L-methionine in the cytosol. Homocysteine Methyltransferase (EC 2.1.1.10), encoded by g.3645.peg.2053.
- ATP + H2O + L-methionine => S-Adenosyl-L-methionine + phosphate + Diphosphate in the cytosol. Methionine Adenosyltransferase (EC 2.5.1.6), encoded by g.3645.peg.2443.
- 5-Methyltetrahydrofolate + L-homocysteine => H+ + L-methionine + 5,6,7,8-Tetrahydrofolate in the cytosol. Methionine Synthase (EC 2.1.1.13), encoded by 903510.3.peg.3031.
- 5 Methyltetrahydropteroyltri L glutamate + L-homocysteine => L-methionine + Tetrahydropteroyltri L glutamate in the cytosol. 5 methyltetrahydropteroyltriglutamate homocysteine S methyltransferase, encoded by 903510.3.peg.1624 or 903510.3.peg.2156 or 903510.3.peg.4359.
- H2O + O-Succinyl-L-homoserine <=> 2-Oxobutanoate + H+ + Ammonium + Succinate in the cytosol. O-succinylhomoserine lyase (elimination), reversible (EC 2.5.1.48, 4.2.99.9, 4.3.1), encoded by g.3645.peg.4388.
- Hydrogen sulfide + O-Succinyl-L-homoserine => H+ + L-homocysteine + Succinate in the cytosol. O-succinylhomoserine lyase (H2S), irreversible (EC 2.5.1.-, 2.5.1.48), encoded by 903510.3.peg.552.
- 3-Mercaptolactate + NAD+ <=> H+ + 3-mercaptopyruvate + NADH in the cytosol. 3-Mercaptolactate:NAD+ Oxidoreductase, encoded by g.3645.peg.3390 or g.3645.peg.806.
- hydrogen cyanide + 3-mercaptopyruvate => H+ + pyruvate + thiocyanate in the cytosol. 3-Mercaptopyruvate Sulfurtransferase (EC 2.8.1.2), encoded by g.3645.peg.195.
- Phosphoadenosine phosphosulfate + Reduced thioredoxin => 2 H+ + adenosine 3,5-bismonophosphate(4-) + Sulfite + Oxidized thioredoxin in the cytosol. RE3009C, encoded by g.3645.peg.2061 and unknown gene.
- O-Acetyl-L-serine + Reduced thioredoxin + thiosulfate(2-) <=> acetate + L-cysteine + H+ + Sulfite + Oxidized thioredoxin in the cytosol. cysteine synthase (Thiosulfate), encoded by 903510.3.peg.1355 or 903510.3.peg.2548.
- L-cysteine + H2O => Hydrogen sulfide + Ammonium + pyruvate in the cytosol. Cysteine Desulfhydrase (EC 4.4.1.1, 4.4.1.28, 4.4.1.8), encoded by g.3645.peg.132.
- O-Acetyl-L-serine + Hydrogen sulfide => acetate + L-cysteine + H+ in the cytosol. cysteine synthase (EC 2.5.1.47, 2.5.1.65), encoded by 903510.3.peg.1355 or 903510.3.peg.2548.
- O-Acetyl-L-homoserine + L-cysteine => acetate + L-cystathionine + H+ in the cytosol. O-Acetyl-L-homoserine succinate-lyase (adding cysteine) (EC 2.5.1.48), encoded by 903510.3.peg.552.
- 3 H2O + Hydrogen sulfide + 3 NADP+ <=> 5 H+ + 3 NADPH + Sulfite in the cytosol. sulfite reductase (NADPH2) (EC 1.8.1.2), encoded by g.3645.peg.2960 and g.3645.peg.2834.
- Acetyl-CoA + L-serine => O-Acetyl-L-serine + CoA in the cytosol. Serine acetyltransferase (EC 2.3.1.30), encoded by 903510.3.peg.586.
- L-serine => Ammonium + pyruvate in the cytosol. L-Serine Ammonia-Lyase Ec:4.3.1.17, encoded by g.3645.peg.1172 or (g.3645.peg.961 and g.3645.peg.961).

Subsystem: Methionine and cysteine metabolism